One subsystem of EMBL GEMs Prevotella nigrescens ATCC 33563, a genome-scale metabolic model of Prevotella nigrescens ATCC 33563: 42 reactions and 14 genes.
The model file names no subsystems; reactions are grouped by the subsystem or pathway that their identifiers have in BiGG, VMH, KEGG or MetaCyc, so a group may be only a fragment of its pathway.

1. L arabinitol transport via passive diffusion
   L Arabinitol [extracellular space] <-> L Arabinitol [cytosol]

2. Adenosine transport in via proton symport
   Adenosine [extracellular space] + H+ [extracellular space] -> Adenosine [cytosol] + H+ [cytosol]
   Genes: WP_004365888.1

3. L asparagine reversible transport via proton symport
   L-Asparagine [extracellular space] + H+ [extracellular space] <-> L-Asparagine [cytosol] + H+ [cytosol]
   Genes: WP_004367243.1

4. L aspartate reversible transport via proton symport
   L-Aspartate [extracellular space] + H+ [extracellular space] <-> L-Aspartate [cytosol] + H+ [cytosol]
   Genes: WP_004367243.1

5. Calcium efflux  via ABC system, EC 3.6.3, 3.6.3.8
   ATP [cytosol] + Calcium [cytosol] + H2O [cytosol] -> ADP [cytosol] + H+ [cytosol] + Phosphate [cytosol] + Calcium [extracellular space]
   Genes: WP_004367058.1

6. Cadmium transport out via ABC system, EC 3.6.3.46
   ATP [cytosol] + Cadmium [cytosol] + H2O [cytosol] -> ADP [cytosol] + H+ [cytosol] + Phosphate [cytosol] + Cadmium [extracellular space]
   Genes: WP_004367007.1

7. Cobalt (Co+2) transport via diffusion (extracellular to cytoplasm)
   Co2+ [cytosol] <-> Co2+ [extracellular space]

8. Copper export via ATPase, EC 3.6.3.4
   ATP [cytosol] + Cu2+ [cytosol] + H2O [cytosol] -> ADP [cytosol] + H+ [cytosol] + Phosphate [cytosol] + Cu2+ [extracellular space]
   Genes: WP_004365649.1

9. Cys Gly transport in via symport
   Cys-Gly [extracellular space] + H+ [extracellular space] -> Cys-Gly [cytosol] + H+ [cytosol]

10. L cystine transport via ABC system
   ATP [cytosol] + H2O [cytosol] + L-Cystathionine [extracellular space] -> ADP [cytosol] + L-Cystathionine [cytosol] + H+ [cytosol] + Phosphate [cytosol]

11. Cytidine transport in via proton symport
   Cytidine [extracellular space] + H+ [extracellular space] -> Cytidine [cytosol] + H+ [cytosol]
   Genes: WP_004365888.1

12. Dodecanoate transport via proton symport
   Dodecanoate (n-C12:0) [periplasm] + H+ [periplasm] -> Dodecanoate (n-C12:0) [cytosol] + H+ [cytosol]

13. Iron (II) transport via ABC system
   ATP [cytosol] + H2O [cytosol] + Fe2+ [extracellular space] -> ADP [cytosol] + Fe2+ [cytosol] + H+ [cytosol] + Phosphate [cytosol]
   Genes: WP_004365471.1 or WP_004367494.1

14. Folate transport via proton simport
   H+ [extracellular space] + Folate [extracellular space] <-> H+ [cytosol] + Folate [cytosol]

15. Galactitol transport via PEP:Pyr PTS
   Phosphoenolpyruvate [cytosol] + Galactitol [extracellular space] -> Galactitol 1-phosphate [cytosol] + Pyruvate [cytosol]

16. Hexadecanoate transport via proton symport
   H+ [periplasm] + Hexadecanoate (n-C16:0) [periplasm] -> H+ [cytosol] + Hexadecanoate (n-C16:0) [cytosol]
   Genes: WP_004365720.1

17. L histidine reversible transport via proton symport
   H+ [extracellular space] + L-Histidine [extracellular space] <-> H+ [cytosol] + L-Histidine [cytosol]

18. Ydroxyphenylacetate transport in via proton symporter
   H+ [extracellular space] + 4-Hydroxyphenylacetate [extracellular space] <-> H+ [cytosol] + 4-Hydroxyphenylacetate [cytosol]

19. Inosine transport in via proton symport
   H+ [extracellular space] + Inosine [extracellular space] -> H+ [cytosol] + Inosine [cytosol]
   Genes: WP_004365888.1

20. Potassium transport via uniport (facilitated diffusion)
   Potassium [extracellular space] -> Potassium [cytosol]
   Genes: WP_004366654.1

21. L-leucine transport via ABC system
   ATP [cytosol] + H2O [cytosol] + L-Leucine [extracellular space] -> ADP [cytosol] + H+ [cytosol] + L-Leucine [cytosol] + Phosphate [cytosol]

22. L-leucine transport in via sodium symport
   L-Leucine [periplasm] + Sodium [periplasm] <-> L-Leucine [cytosol] + Sodium [cytosol]

23. L malate reversible transport via proton symport
   H+ [extracellular space] + L-Malate [extracellular space] <-> H+ [cytosol] + L-Malate [cytosol]
   Genes: WP_004367243.1

24. MALTHPabc
   ATP [cytosol] + H2O [cytosol] + Maltoheptaose [extracellular space] -> ADP [cytosol] + H+ [cytosol] + Maltoheptaose [cytosol] + Phosphate [cytosol]

25. Magnesium transport via ABC system, EC 3.6.3.2
   ATP [cytosol] + H2O [cytosol] + Magnesium [extracellular space] -> ADP [cytosol] + H+ [cytosol] + Magnesium [cytosol] + Phosphate [cytosol]
   Genes: J5A59_RS06710

26. Nickel transport via ABC system, EC 3.6.3.24
   ATP [cytosol] + H2O [cytosol] + Nickel [extracellular space] -> ADP [cytosol] + H+ [cytosol] + Nickel [cytosol] + Phosphate [cytosol]

27. O-antigen unit (O5) translocase
   H+ [periplasm] + Undecaprenyl diphosphate galactose-rhamnose-mannose-abequose-acetyl [cytosol] -> H+ [cytosol] + Undecaprenyl diphosphate galactose-rhamnose-mannose-abequose-acetyl [periplasm]

28. O-antigen unit (O5) translocase
   Undecaprenyl diphosphate galactose-rhamnose-mannose-abequose-acetyl [periplasm] -> Undecaprenyl diphosphate galactose-rhamnose-mannose-abequose-acetyl [extracellular space]

29. Octadecanoate transport via proton symport
   H+ [periplasm] + Octadecanoate (n-C18:0) [periplasm] -> H+ [cytosol] + Octadecanoate (n-C18:0) [cytosol]

30. Octadecenoate transport via proton symport
   H+ [periplasm] + Octadecenoate (n-C18:1) [periplasm] -> H+ [cytosol] + Octadecenoate (n-C18:1) [cytosol]

31. L phenylalanine reversible transport via proton symport
   H+ [extracellular space] + L-Phenylalanine [extracellular space] <-> H+ [cytosol] + L-Phenylalanine [cytosol]

32. Phosphate transport in/out via three Na+ symporter
   3 Sodium [extracellular space] + Phosphate [extracellular space] -> 3 Sodium [cytosol] + Phosphate [cytosol]
   Genes: J5A59_RS03935

33. Sulfate transport in via proton symport
   H+ [extracellular space] + Sulfate [extracellular space] -> H+ [cytosol] + Sulfate [cytosol]
   Genes: J5A59_RS07010

34. Thymidine transport in via proton symport
   H+ [extracellular space] + Thymidine [extracellular space] -> H+ [cytosol] + Thymidine [cytosol]
   Genes: WP_004365888.1

35. Thymine transport inout via proton symport
   H+ [extracellular space] + Thymine [extracellular space] <-> H+ [cytosol] + Thymine [cytosol]

36. L threonine reversible transport via proton symport
   H+ [extracellular space] + L-Threonine [extracellular space] <-> H+ [cytosol] + L-Threonine [cytosol]

37. Trehalose transport via PEP:Pyr PTS, EC 2.7.1.69
   Phosphoenolpyruvate [cytosol] + Trehalose [extracellular space] -> Pyruvate [cytosol] + Alpha,alpha'-Trehalose 6-phosphate [cytosol]

38. Tetradecanoate transport via proton symport
   H+ [periplasm] + Tetradecanoate (n-C14:0) [periplasm] -> H+ [cytosol] + Tetradecanoate (n-C14:0) [cytosol]

39. L tyrosine reversible transport via proton symport
   H+ [extracellular space] + L-Tyrosine [extracellular space] <-> H+ [cytosol] + L-Tyrosine [cytosol]

40. Uracil transport in via proton symport
   H+ [extracellular space] + Uracil [extracellular space] -> H+ [cytosol] + Uracil [cytosol]
   Genes: WP_004366387.1

41. Xanthine transport in via proton symport
   H+ [extracellular space] + Xanthine [extracellular space] -> H+ [cytosol] + Xanthine [cytosol]
   Genes: WP_004366310.1

42. Zinc transport via ABC system, EC 3.6.3.5
   ATP [cytosol] + H2O [cytosol] + Zinc [extracellular space] -> ADP [cytosol] + H+ [cytosol] + Phosphate [cytosol] + Zinc [cytosol]

Subsystem: Transport